2-Acyl-sn-glycero-3-phosphoglycerol (N-C14:0) metabolism (SMP0678619)

Organism: Akkermansia muciniphila
Category: Metabolite Pathway / Metabolic
Propagated by homology from SMP0653532

Description
The metabolism of 1-Acyl-sn-glycero-3-phosphoethanolamine compounds represents a tightly coordinated sequence of biosynthetic and degradative processes that connect lipid metabolism with central carbon pathways such as glycolysis. The pathway typically begins with the formation of glycerol 3-phosphate, generated through the NADPH-dependent reduction of dihydroxyacetone phosphate (DHAP) by glycerol-3-phosphate dehydrogenase, linking the lipid pathway to glycolytic intermediates. This glycerol 3-phosphate then serves as a foundational scaffold for phospholipid biosynthesis. In the first acylation step, glycerol-3-phosphate acyltransferase transfers an acyl group from a corresponding acyl-CoA (such as lauroyl-, myristoyl-, or palmitoyl-CoA) to the sn-1 position, producing a lysophosphatidic acid (LysoPA) species. A second acyl chain, typically unsaturated, is added at the sn-2 position by 1-acylglycerol-3-phosphate O-acyltransferase, forming a fully acylated phosphatidic acid (PA). This PA is then activated by CDP-diglyceride synthetase using cytidine triphosphate (CTP) to yield CDP-diacylglycerol (CDP-DG), a key intermediate in the biosynthesis of phospholipids. Through the action of phosphatidylserine synthase, L-serine is incorporated to form phosphatidylserine (PS), which is subsequently decarboxylated by phosphatidylserine decarboxylase to produce phosphatidylethanolamine (PE). This PE can then undergo N-acylation of its ethanolamine headgroup, catalyzed by phospholipase A1, which transfers an additional acyl group (often saturated) from an acyl-CoA to form 1-Acyl-sn-glycero-3-phosphoethanolamine (N-acyl-PE). At this point, the N-acyl-PE molecule may function as a membrane-associated signaling or structural lipid. However, it can also be routed back into central metabolism. Glycerophosphoryl diester phosphodiesterase hydrolyzes the compound to yield 1-acyl-sn-glycerol 3-phosphate, ethanolamine, and a proton. The liberated ethanolamine is further catabolized by ethanolamine ammonia-lyase, which converts it into acetaldehyde and ammonia. Acetaldehyde is then oxidized by acetaldehyde dehydrogenase in the presence of NAD⁺ and Coenzyme A to form acetyl-CoA, a core metabolic intermediate that feeds directly into the TCA cycle or glycolysis via the acetyl-CoA.